Alanine and Aspartate Metabolism in an organism or community that the file does not name
Subsystem of SRR9220573.asm1 (Gibbons-Lab/2021_microbiome_course_data), a genome-scale metabolic model of an organism or community that the file does not name. It holds 10 reactions and 20 genes.
The model file names no subsystems; reactions are grouped by the subsystem or pathway that their identifiers have in BiGG, VMH, KEGG or MetaCyc, so a group may be only a fragment of its pathway.

1. Alanine racemase, EC 5.1.1.1
   L-Alanine <=> D-Alanine  (cytosol)
   Genes: k141_16_10 or k141_20_263 or k141_23_229 or k141_32_243

2. D-Amino acid dehydrogenase, EC 1.4.99.1
   D-Alanine + FAD + H2O => FADH2 + Ammonium + Pyruvate  (cytosol)
   Genes: k141_20_264

3. L-alanine transaminase, EC 2.6.1.2
   2-Oxoglutarate + L-Alanine <=> L-Glutamate + Pyruvate  (cytosol)
   Genes: k141_12_197 or k141_12_287

4. Aspartate transaminase, EC 2.6.1.1
   2-Oxoglutarate + L-Aspartate <=> L-Glutamate + Oxaloacetate  (cytosol)
   Genes: k141_12_197 or k141_12_287 or k141_20_30 or k141_23_228 or k141_32_300 or k141_36_31 or k141_9_34

5. L-asparaginase, EC 3.5.1.1, 3.5.1.38, 3.5.5.4
   L-Asparagine + H2O => L-Aspartate + Ammonium  (periplasm)
   Genes: k141_32_249 or k141_9_191

6. L-asparaginase, EC 3.5.1.1, 3.5.1.38, 3.5.5.4
   L-Asparagine + H2O => L-Aspartate + Ammonium  (cytosol)
   Genes: k141_10_67 or k141_12_110 or k141_32_249 or k141_9_191

7. Asparagine synthase (glutamine-hydrolysing), EC 6.3.5.4
   L-Aspartate + ATP + L-Glutamine + H2O => AMP + L-Asparagine + L-Glutamate + H+ + Diphosphate  (cytosol)
   Genes: k141_12_110 or k141_21_20

8. Asparagine synthetase, EC 6.3.1.1, 6.3.5.4
   L-Aspartate + ATP + Ammonium => AMP + L-Asparagine + H+ + Diphosphate  (cytosol)
   Genes: k141_17_103 or k141_21_20 or k141_32_249

9. L-aspartate oxidase, EC 1.4.3.16, 1.4.3.2
   L-Aspartate + H2O + O2 => Hydrogen peroxide + Ammonium + Oxaloacetate  (cytosol)
   Genes: k141_12_4

10. L-aspartase, EC 4.3.1.1
   L-Aspartate => Fumarate + Ammonium  (cytosol)
   Genes: k141_23_100